GCA_025148125.1 (dienerlab/2026_strain_course): guanosine deoxyribonucleotides de novo biosynthesis I
Organism: an organism or community that the file does not name
12 reactions and 1 gene.

- ATP + 2'-Deoxy-5-hydroxymethylcytidine-5'-diphosphate <=> ADP + 2'-Deoxy-5-hydroxymethylcytidine-5'-triphosphate in the cytosol. ATP:2'-deoxy-5-hydroxymethylcytidine-5'-diphosphate phosphotransferase (EC 2.7.4.6), encoded by CP102267_1_2933.
- ATP + UDP <=> ADP + UTP in the cytosol. ATP:UDP phosphotransferase (EC 2.7.4.6), encoded by CP102267_1_2933.
- ATP + GDP <=> ADP + GTP in the cytosol. ATP:GDP phosphotransferase (EC 2.7.4.6), encoded by CP102267_1_2933.
- ATP + NDP <=> ADP + NTP in the cytosol. ATP:nucleoside-diphosphate phosphotransferase (EC 2.7.4.6), encoded by CP102267_1_2933.
- ATP + CDP <=> ADP + CTP in the cytosol. ATP:CDP phosphotransferase (EC 2.7.4.6), encoded by CP102267_1_2933.
- ATP + IDP <=> ADP + ITP in the cytosol. ATP:IDP phosphotransferase (EC 2.7.4.6), encoded by CP102267_1_2933.
- ATP + dADP <=> ADP + dATP in the cytosol. ATP:dADP phosphotransferase (EC 2.7.4.6), encoded by CP102267_1_2933.
- ATP + dGDP <=> ADP + dGTP in the cytosol. ATP:dGDP phosphotransferase (EC 2.7.4.6), encoded by CP102267_1_2933.
- ATP + dTDP <=> ADP + TTP in the cytosol. ATP:dTDP phosphotransferase (EC 2.7.4.6), encoded by CP102267_1_2933.
- ATP + dCDP <=> ADP + dCTP in the cytosol. ATP:dCDP phosphotransferase (EC 2.7.4.6), encoded by CP102267_1_2933.
- ATP + dUDP <=> ADP + dUTP in the cytosol. ATP:dUDP phosphotransferase (EC 2.7.4.6), encoded by CP102267_1_2933.
- ATP + dIDP <=> ADP + dITP in the cytosol. ATP:dIDP phosphotransferase (EC 2.7.4.6), encoded by CP102267_1_2933.